Selenocompound metabolism in Pasteurella multocida 36950
Subsystem of Path2Models BMID000000140744, a genome-scale metabolic model of Pasteurella multocida 36950. It holds 9 reactions and 13 genes.
The model assigns no subsystems; reactions are grouped by the KEGG pathway of their KEGG reaction, so a group may be only a fragment of its pathway. Arrows are two-way because the pipeline did not curate directions.

- 2 H(+) + 3 H2O + 3 NADP(+) + hydrogen selenide <=> 5 H(+) + selenous acid + 3 NADPH in the intracellular. Hydrogen selenide:NADP+ oxidoreductase (EC 1.8.1.2, 1.8.1.9), encoded by Pmu_06400. KEGG R03596.
- H2O + ATP + hydrogen selenide <=> H(+) + selenophosphate + AMP + phosphate in the intracellular. ATP:selenide, water phosphotransferase (EC 2.7.9.3), encoded by Pmu_08680 or MetaCyc_GJSX_855_MONOMER. KEGG R03595.
- H(+) + phosphate + L-selenocysteinyl-tRNA(Sec) <=> selenophosphate + L-seryl-tRNA(Sec) in the intracellular. selenophosphate:L-seryl-tRNASec selenium transferase (EC 2.9.1.1), encoded by Pmu_15700 or MetaCyc_GJSX_1551_MONOMER. KEGG R08219.
- diphosphate(3-) + AMP + Sem-tRNA(Met) <=> L-selenomethionine + ATP + tRNA(Met) in the intracellular. Selenomethionine:tRNAMet ligase (AMP-forming) (EC 6.1.1.10), encoded by Pmu_03690. KEGG R04773.
- 5 H(+) + L-selenomethionine + tetrahydropteroyltri-L-glutamate(4-) <=> 5 H(+) + selenohomocysteine + 5-methyltetrahydropteroyltri-L-glutamate(4-) in the intracellular. 5-methyltetrahydropteroyltri-L-glutamate:L-selenohomocysteine Se-methyltransferase (EC 2.1.1.13, 2.1.1.14), encoded by Pmu_04820 or MetaCyc_GJSX_473_MONOMER. KEGG R09365.
- 2 H(+) + NH4(+) + pyruvate + selenohomocysteine <=> 2 H(+) + L-selenocystathionine + H2O in the intracellular. Selenocystathionine L-homocysteine-lyase (deaminating) (EC 4.4.1.8), encoded by Pmu_08750 or Pmu_16140 or MetaCyc_GJSX_862_MONOMER or MetaCyc_GJSX_1595_MONOMER. KEGG R04941.
- H(+) + O-phosphonato-L-homoserine(2-) + L-selenocysteine zwitterion <=> H(+) + L-selenocystathionine + phosphate in the intracellular. O-phosphorylhomoserine:selenocysteine Se-(3-amino-3-carboxypropyl)transferase (EC 2.5.1.-, 2.5.1.48), encoded by Pmu_01710. KEGG R04944.
- H(+) + L-selenocystathionine + succinate(2-) <=> L-selenocysteine zwitterion + O-succinyl-L-homoserinate(1-) in the intracellular. O4-succinyl-L-homoserine:L-selenocysteine Se-(3-amino-3-carboxypropyl)transferase (EC 2.5.1.48), encoded by Pmu_01710. KEGG R04946.
- 2 H2O + 2 NADP(+) + methylselenol <=> 2 H(+) + Methylselenic acid + 2 NADPH in the intracellular. methaneselenol:NADP+ oxidoreductase (EC 1.8.1.9), encoded by Pmu_06400. KEGG R09372.